One subsystem of 326523.5 (emmamglass/ProbioticsAndWomensHealth), a genome-scale metabolic model of Neisseria zoodegmatis: 8 reactions and 8 genes.
The model file names no subsystems; reactions are grouped by the subsystem or pathway that their identifiers have in BiGG, VMH, KEGG or MetaCyc, so a group may be only a fragment of its pathway.
Gene identifiers with a prefix, such as bpt:Bpet2634, appear to be sequence matches in KEGG and can belong to other species.

- 2-Oxohept-3-enedioate + H2O ⇌ 2,4-Dihydroxyhept-2-enedioate in the cytosol. rxn02883 (EC 4.2.1.-), encoded by bpt:Bpet2634.
- 2-Hydroxyhepta-2,4-dienedioate + H2O ⇌ 2,4-Dihydroxyhept-2-enedioate in the cytosol. 2,4-dihydroxyhept-2-enedioate hydro-lyase (EC 4.2.1.-), encoded by bpt:Bpet2634.
- 3,4-Dihydroxymandelaldehyde + NADH + H+ ⇌ 3,4-Dihydroxyphenylethyleneglycol + NAD in the cytosol. 3,4-Dihydroxyphenylglycolaldehyde Reductase (EC 1.1.1.1), encoded by nzo:SAMEA4504057_0298 or nzo:SAMEA4504057_1662 or std:SPPN_10495 or nwe:SAMEA3174300_1348.
- 3-Fumarylpyruvate + H2O → Pyruvate + H+ + Fumarate in the cytosol. 3-Fumarylpyruvate Fumarylhydrolase (EC 3.7.1.-, 3.7.1.20, 3.7.1.5), encoded by amah:DLM_2472.
- L-Dopa + O2 → 4-(L-Alanin-3-yl)-2-hydroxy-cis,cis-muconate 6-semialdehyde + H+ in the cytosol. 3,4-Dihydroxy-L-Phenylalanine:Oxygen 4,5-Oxidoreductase (Recyclizing) (EC 1.13.11.-, 1.13.11.29), encoded by nzo:SAMEA4504057_1529.
- 3-Hydroxyphenylacetate + NADH + O2 + H+ → Homoprotocatechuate + H2O + NAD in the cytosol. 3-Hydroxyphenylacetate,NADH:oxygen oxidoreductase (3-hydroxylating) (EC 1.14.13.3, 1.14.14.9), encoded by nzo:SAMEA4504057_0425.
- 4-Hydroxyphenylacetate + NADH + O2 + H+ → Homoprotocatechuate + H2O + NAD in the cytosol. 4-hydroxyphenylacetate,NADH:oxygen oxidoreductase (3-hydroxylating) (EC 1.14.13.3, 1.14.14.9), encoded by nzo:SAMEA4504057_0425.
- H2O + L-Tyrosine → Phenol + NH3 + Pyruvate in the cytosol. L-Tyrosine Phenol-Lyase (Deaminating; Pyruvate-Forming) (EC 4.1.99.2), no gene assigned.

Genes: bpt:Bpet2634, nzo:SAMEA4504057_0298, nzo:SAMEA4504057_1662, std:SPPN_10495, nwe:SAMEA3174300_1348, amah:DLM_2472, nzo:SAMEA4504057_1529, nzo:SAMEA4504057_0425

Subsystem: Tyrosine metabolism